D-Glutamine and D-glutamate metabolism in Streptococcus equi subsp. zooepidemicus
Subsystem of 40041.89 (emmamglass/PATHGENN), a genome-scale metabolic model of Streptococcus equi subsp. zooepidemicus. It holds 3 reactions and 4 genes.
The model file names no subsystems; reactions are grouped by the subsystem or pathway that their identifiers have in BiGG, VMH, KEGG or MetaCyc, so a group may be only a fragment of its pathway.
Identifiers like seq:SZO_03250 are KEGG genes, often of other species, which seem to stand in for this genome's matching genes.

reaction | equation | compartment | EC | gene rule | PMID
Glutamate Racemase | L-Glutamate ⇌ D-Glutamate | cytosol | 5.1.1.3 | seq:SZO_03250 | -
UDP-N-acetylmuramoyl-L-alanine:D-glutamate ligase(ADP-forming) | UDP-N-acetylmuramoyl-L-alanine + ATP + D-Glutamate → UDP-N-acetylmuramoyl-L-alanyl-D-glutamate + ADP + Phosphate + H+ | cytosol | 6.3.2.9 | sezo:SeseC_00714 | -
UDP-N-acetylmuramate:L-alanine ligase (ADP-forming) | ATP + L-Alanine + UDP-MurNAc → ADP + Phosphate + H+ + UDP-N-acetylmuramoyl-L-alanine | cytosol | 6.3.2.8 | sezo:SeseC_02212 or mfv:Mfer_0336 | -